One subsystem of Path2Models BMID000000141622, a genome-scale metabolic model of Micromonospora aurantiaca (strain ATCC 27029 / DSM 43813 / JCM 10878 / NBRC 16125 / INA 9442): 17 reactions and 29 genes.
The model assigns no subsystems; reactions are grouped by the KEGG pathway of their KEGG reaction, so a group may be only a fragment of its pathway. Arrows are two-way because the pipeline did not curate directions.

1. UDP-N-acetylmuramoyl-L-alanyl-D-glutamyl-meso-2,6-diaminoheptanedioate:D-alanyl-D-alanine ligase(ADP-forming), EC 6.3.2.10, 6.3.2.15
   H(+) + UDP-N-acetylmuramoyl-L-alanyl-D-glutamyl-6-carboxy-L-lysyl-D-alanyl-D-alanine + ADP + phosphate <-> UDP-N-acetylmuramoyl-L-alanyl-D-gamma-glutamyl-meso-2,6-diaminoheptanedioate(4-) + ATP + D-alanyl-D-alanine  (intracellular)
   Genes: Micau_4476 or MetaCyc_GHOD_4511_MONOMER

2. D-alanine:D-alanine ligase (ADP-forming), EC 6.3.2.4
   H(+) + D-alanyl-D-alanine + ADP + phosphate <-> 2 D-alanine zwitterion + ATP  (intracellular)
   Genes: Micau_0980 or Micau_1344 or Micau_6289 or MetaCyc_GHOD_993_MONOMER or MetaCyc_GHOD_1366_MONOMER or MetaCyc_GHOD_6352_MONOMER

3. UDP-N-acetylmuramoyl-L-alanyl-D-glutamyl-L-lysine:alanyl-D-alanine ligase (ADP-forming), EC 6.3.2.10
   H(+) + ADP + UDP-N-acetyl-alpha-D-muramoyl-L-alanyl-gamma-D-glutamyl-L-lysyl-D-alanyl-D-alanine + phosphate <-> ATP + D-alanyl-D-alanine + UDP-N-acetylmuramoyl-L-alanyl-D-gamma-glutamyl-L-lysine(3-)  (intracellular)
   Genes: Micau_4476

4. UDP-N-acetylmuramoyl-L-alanyl-D-glutamate:L-lysine gamma-ligase (ADP-forming), EC 6.3.2.7
   H(+) + ADP + UDP-N-acetylmuramoyl-L-alanyl-D-gamma-glutamyl-L-lysine(3-) + phosphate <-> ATP + L-lysinium(1+) + UDP-N-acetylmuramoyl-L-alanyl-D-glutamate(4-)  (intracellular)
   Genes: MetaCyc_GHOD_4512_MONOMER

5. UDP-N-acetylmuramoyl-L-alanyl-D-glutamate:(L)-meso-2,6-diaminoheptanedioate gamma-ligase (ADP-forming), EC 6.3.2.13
   H(+) + UDP-N-acetylmuramoyl-L-alanyl-D-gamma-glutamyl-meso-2,6-diaminoheptanedioate(4-) + ADP + phosphate <-> ATP + meso-2,6-diaminopimelic acid dizwitterion + UDP-N-acetylmuramoyl-L-alanyl-D-glutamate(4-)  (intracellular)
   Genes: Micau_4477 or MetaCyc_GHOD_4512_MONOMER

6. UDP-N-acetylmuramoyl-L-alanine:D-glutamate ligase(ADP-forming), EC 6.3.2.9
   H(+) + ADP + phosphate + UDP-N-acetylmuramoyl-L-alanyl-D-glutamate(4-) <-> UDP-N-acetylmuramoyl-L-alaninate(3-) + ATP + D-glutamate  (intracellular)
   Genes: Micau_4222 or MetaCyc_GHOD_4256_MONOMER

7. UDP-N-acetylmuramate:L-alanine ligase (ADP-forming), EC 6.3.2.8
   H(+) + UDP-N-acetylmuramoyl-L-alaninate(3-) + ADP + phosphate <-> ATP + L-alanine zwitterion + UDP-N-acetyl-alpha-D-muramate  (intracellular)
   Genes: Micau_4472 or MetaCyc_GHOD_4507_MONOMER

8. UDP-N-acetylmuramate:NADP+ oxidoreductase, EC 1.1.1.158
   H(+) + NADH(2-) + UDP-N-acetyl-3-O-(1-carboxylatovinyl)-alpha-D-glucosamine <-> UDP-N-acetyl-alpha-D-muramate + NAD(+)  (intracellular)
   Genes: Micau_5683

9. UDP-N-acetylmuramate:NADP+ oxidoreductase, EC 1.1.1.158
   H(+) + UDP-N-acetyl-3-O-(1-carboxylatovinyl)-alpha-D-glucosamine + NADPH <-> NADP(+) + UDP-N-acetyl-alpha-D-muramate  (intracellular)
   Genes: Micau_5683 or MetaCyc_GHOD_5735_MONOMER

10. undecaprenyl-diphosphate phosphohydrolase, EC 3.6.1.27
   H2O + Undecaprenyl diphosphate <-> H(+) + ditrans,octacis-undecaprenyl phosphate + phosphate  (intracellular)
   Genes: Micau_2912

11. UDPMurAc(oyl-L-Ala-D-gamma-Glu-L-Lys-D-Ala-D-Ala):undecaprenyl-phosphate phospho-N-acetylmuramoyl-pentapeptide-transferase, EC 2.7.8.13
   undecaprenyldiphosphonato-N-acetylmuramoyl-L-alanyl-D-gamma-glutamyl-L-lysyl-D-alanyl-D-alanine + UMP(2-) <-> UDP-N-acetyl-alpha-D-muramoyl-L-alanyl-gamma-D-glutamyl-L-lysyl-D-alanyl-D-alanine + ditrans,octacis-undecaprenyl phosphate  (intracellular)
   Genes: Micau_1927 or Micau_4475

12. UDP-N-acetylmuramoyl-L-alanyl-gamma-D-glutamyl-meso-2,6-diaminopimeloyl-D-alanyl-D-alanine:undecaprenyl-phosphate phospho-N-acetylmuramoyl-pentapeptide-transferase, EC 2.7.8.13
   UDP-N-acetylmuramoyl-L-alanyl-D-glutamyl-6-carboxy-L-lysyl-D-alanyl-D-alanine + ditrans,octacis-undecaprenyl phosphate <-> N-acetylmuramoyl-L-alanyl-D-glutamyl-meso-2,6-diaminopimelyl-D-alanyl-D-alanine-diphosphoundecaprenol + UMP(2-)  (intracellular)
   Genes: Micau_1927 or Micau_4475 or MetaCyc_GHOD_4510_MONOMER or MetaCyc_GHOD_1955_MONOMER

13. UDP-N-acetyl-D-glucosamine:undecaprenyl-diphospho-N-acetylmuramoyl-L-alanyl-gamma-D-glutamyl-meso-2,6-diaminopimeloyl-D-alanyl-D-alanine 4-beta-N-acetylglucosaminlytransferase, EC 2.4.1.227
   H(+) + N-acetylmuramoyl-L-alanyl-D-glutamyl-meso-2,6-diaminopimelyl-D-alanyl-D-alanine-diphosphoundecaprenyl-N-acetylglucosamine + UDP <-> N-acetylmuramoyl-L-alanyl-D-glutamyl-meso-2,6-diaminopimelyl-D-alanyl-D-alanine-diphosphoundecaprenol + UDP-N-acetyl-alpha-D-glucosamine(2-)  (intracellular)
   Genes: Micau_4473 or MetaCyc_GHOD_4508_MONOMER

14. Phosphoenolpyruvate:UDP-N-acetyl-D-glucosamine 1-carboxyvinyl-transferase, EC 2.5.1.7
   UDP-N-acetyl-alpha-D-glucosamine(2-) + phosphoenolpyruvate <-> UDP-N-acetyl-3-O-(1-carboxylatovinyl)-alpha-D-glucosamine + phosphate  (intracellular)
   Genes: Micau_4580 or Micau_5124 or MetaCyc_GHOD_4615_MONOMER or MetaCyc_GHOD_5169_MONOMER

15. UDP-N-acetyl-D-glucosamine:N-acetyl-alpha-D-muramyl(oyl-L-Ala-gamma-D-Glu-L-Lys-D-Ala-D-Ala)-diphosphoundecaprenol 4-beta-N-acetylglucosaminlytransferase, EC 2.4.1.227
   H(+) + undecaprenyldiphosphonato-N-acetyl-(N-acetylglucosaminyl)muramoyl-L-alanyl-gamma-D-glutamyl-L-lysyl-D-alanyl-D-alanine + UDP <-> undecaprenyldiphosphonato-N-acetylmuramoyl-L-alanyl-D-gamma-glutamyl-L-lysyl-D-alanyl-D-alanine + UDP-N-acetyl-alpha-D-glucosamine(2-)  (intracellular)
   Genes: Micau_4473 or MetaCyc_GHOD_4508_MONOMER

16. ATP:undecaprenol phosphotransferase, EC 2.7.1.66
   H(+) + ADP + ditrans,octacis-undecaprenyl phosphate <-> ATP + di-trans,poly-cis-undecaprenol  (intracellular)
   Genes: MetaCyc_GHOD_2944_MONOMER

17. [poly-N-acetyl-D-glucosaminyl-(1->4)-(N-acetyl-D-muramoylpentapeptide)]-diphosphoundecaprenol:[N-acetyl-D-glucosaminyl-(1->4)-N-acetyl-D-muramoylpentapeptide]-diphosphoundecaprenol polysaccharidetransferase, EC 2.4.1.129
   [GlcNAc-(1->4)-Mur2Ac(oyl-L-Ala-g-D-Glu-A2pm-D-Ala-D-Ala)]n-diphosphoundecaprenol + Undecaprenyl diphosphate <-> [GlcNAc-(1->4)-Mur2Ac(oyl-L-Ala-g-D-Glu-A2pm-D-Ala-D-Ala)]n-diphosphoundecaprenol + N-acetylmuramoyl-L-alanyl-D-glutamyl-meso-2,6-diaminopimelyl-D-alanyl-D-alanine-diphosphoundecaprenyl-N-acetylglucosamine  (intracellular)
   Genes: Micau_0098

Genes: Micau_4476, MetaCyc_GHOD_4511_MONOMER, Micau_4477, MetaCyc_GHOD_4512_MONOMER, Micau_4472, MetaCyc_GHOD_4507_MONOMER, Micau_4222, MetaCyc_GHOD_4256_MONOMER, Micau_0980, Micau_1344, Micau_6289, MetaCyc_GHOD_993_MONOMER, MetaCyc_GHOD_1366_MONOMER, MetaCyc_GHOD_6352_MONOMER, Micau_4580, Micau_5124, MetaCyc_GHOD_4615_MONOMER, MetaCyc_GHOD_5169_MONOMER, Micau_5683, MetaCyc_GHOD_5735_MONOMER, Micau_2912, Micau_4473, MetaCyc_GHOD_4508_MONOMER, Micau_1927, Micau_4475, MetaCyc_GHOD_4510_MONOMER, MetaCyc_GHOD_1955_MONOMER, Micau_0098, MetaCyc_GHOD_2944_MONOMER

Subsystem: Peptidoglycan biosynthesis